Pathway: Metabolic pathways - Stenotrophomonas maltophilia JV3 (part 3 of 7)
KEGG pathway buj01100
Organism: Stenotrophomonas maltophilia JV3 (Prokaryotes > Bacteria > other Gammaproteobacteria > Stenotrophomonas)
Derived from the reference map by orthology, which does not show that the pathway is active here.

Threonine biosynthesis, aspartate => homoserine => threonine (module M00018, complete in this genome):
Step 3: L-Aspartate 4-semialdehyde <=> L-Homoserine. L-Homoserine + NAD+ <=> L-Aspartate 4-semialdehyde + NADH + H+ (R01773, EC 1.1.1.3). Catalysed by homoserine dehydrogenase: BurJV3_3077; bifunctional aspartokinase / homoserine dehydrogenase 1: BurJV3_1807. Alternatively: L-Homoserine + NADP+ <=> L-Aspartate 4-semialdehyde + NADPH + H+ (R01775, EC 1.1.1.3). Catalysed by homoserine dehydrogenase: BurJV3_3077; bifunctional aspartokinase / homoserine dehydrogenase 1: BurJV3_1807.
Step 4: L-Homoserine <=> O-Phospho-L-homoserine. ATP + L-Homoserine <=> ADP + O-Phospho-L-homoserine (R01771, EC 2.7.1.39). Catalysed by homoserine kinase: BurJV3_1808.
Step 5: O-Phospho-L-homoserine <=> L-Threonine. O-Phospho-L-homoserine + H2O <=> L-Threonine + Orthophosphate (R01466, EC 4.2.3.1). Catalysed by threonine synthase: BurJV3_1809.

Pyrimidine deoxyribonucleotide biosynthesis, UDP => dTTP (module M00938, complete in this genome):
Step 1: UDP <=> dUDP. Reaction R02018 (BurJV3_0201, BurJV3_2353, BurJV3_0202, BurJV3_2352), as in step 7 of module M00053.
Step 2: dUDP <=> dUTP. Reaction R02331 (BurJV3_1702), as in step 8 of module M00053.
Step 3: dUTP <=> dUMP. dUTP + H2O <=> dUMP + Diphosphate (R02100, EC 3.6.1.23). Catalysed by dUTP diphosphatase: BurJV3_0313.
Step 4: dUMP <=> dTMP. dUMP + 5,10-Methylenetetrahydrofolate <=> Dihydrofolate + dTMP (R02101, EC 2.1.1.45). Catalysed by thymidylate synthase: BurJV3_0675.
Step 5: dTMP <=> dTDP. ATP + dTMP <=> ADP + dTDP (R02094, EC 2.7.4.9). Catalysed by dTMP kinase: BurJV3_0897.
Step 6: dTDP <=> dTTP. ATP + dTDP <=> ADP + dTTP (R02093, EC 2.7.4.6). Catalysed by nucleoside-diphosphate kinase: BurJV3_1702.

Adenine ribonucleotide degradation, AMP => Urate (module M00958, complete in this genome):
Step 1: AMP <=> IMP. Reaction R00181. No gene is listed for this step.
Step 2: IMP <=> Inosine. IMP + H2O <=> Inosine + Orthophosphate (R01126, EC 3.1.3.5). Catalysed by 5'-nucleotidase: BurJV3_2616; 5'/3'-nucleotidase: BurJV3_1514.
Step 3: From the substrate of step 1: AMP <=> Adenosine. AMP + H2O <=> Adenosine + Orthophosphate (R00183, EC 3.1.3.5). Catalysed by 5'-nucleotidase: BurJV3_2616; 5'/3'-nucleotidase: BurJV3_1514.
Step 4: Adenosine <=> Inosine. Adenosine + H2O <=> Inosine + Ammonia (R01560, EC 3.5.4.4). Catalysed by purine-nucleoside/S-methyl-5'-thioadenosine phosphorylase / adenosine deaminase: BurJV3_3192.
Step 5: Inosine <=> Hypoxanthine. Inosine + Orthophosphate <=> Hypoxanthine + alpha-D-Ribose 1-phosphate (R01863, EC 2.4.2.1). Catalysed by purine-nucleoside/S-methyl-5'-thioadenosine phosphorylase / adenosine deaminase: BurJV3_3192.
Step 6: Hypoxanthine <=> Xanthine. Hypoxanthine + NAD+ + H2O <=> Xanthine + NADH + H+ (R01768, EC 1.17.1.4). Catalysed by xanthine dehydrogenase YagR molybdenum-binding subunit: BurJV3_2040; xanthine dehydrogenase YagS FAD-binding subunit: BurJV3_2041; xanthine dehydrogenase YagT iron-sulfur-binding subunit: BurJV3_2042.
Step 7: Xanthine <=> Urate. Xanthine + NAD+ + H2O <=> Urate + NADH + H+ (R02103, EC 1.17.1.4). Catalysed by xanthine dehydrogenase YagR molybdenum-binding subunit: BurJV3_2040; xanthine dehydrogenase YagS FAD-binding subunit: BurJV3_2041; xanthine dehydrogenase YagT iron-sulfur-binding subunit: BurJV3_2042.

Guanine ribonucleotide biosynthesis, IMP => GDP,GTP (module M00050, complete in this genome):
Step 1: IMP <=> Xanthosine 5'-phosphate. IMP + NAD+ + H2O <=> Xanthosine 5'-phosphate + NADH + H+ (R01130, EC 1.1.1.205). Catalysed by IMP dehydrogenase: BurJV3_1712.
Step 2: Xanthosine 5'-phosphate <=> GMP. ATP + Xanthosine 5'-phosphate + Ammonia <=> AMP + Diphosphate + GMP (R01230, EC 6.3.5.2). Catalysed by GMP synthase (glutamine-hydrolysing): BurJV3_1714, BurJV3_2437, BurJV3_4030. Alternatively: ATP + Xanthosine 5'-phosphate + L-Glutamine + H2O <=> AMP + Diphosphate + GMP + L-Glutamate (R01231, EC 6.3.5.2). Catalysed by GMP synthase (glutamine-hydrolysing): BurJV3_1714, BurJV3_2437, BurJV3_4030.
Step 3: GMP <=> GDP. ATP + GMP <=> ADP + GDP (R00332, EC 2.7.4.8). Catalysed by guanylate kinase: BurJV3_3289.
Step 4: GDP <=> GTP. ATP + GDP <=> ADP + GTP (R00330, EC 2.7.4.6). Catalysed by nucleoside-diphosphate kinase: BurJV3_1702.

Pyrimidine ribonucleotide biosynthesis, UMP => UDP/UTP,CDP/CTP (module M00052, complete in this genome):
Step 1: UMP <=> UDP. ATP + UMP <=> ADP + UDP (R00158, EC 2.7.4.22). Catalysed by uridylate kinase: BurJV3_1253.
Step 2: UDP <=> UTP. ATP + UDP <=> ADP + UTP (R00156, EC 2.7.4.6). Catalysed by nucleoside-diphosphate kinase: BurJV3_1702.
Step 3: UTP <=> CTP. ATP + UTP + Ammonia <=> ADP + Orthophosphate + CTP (R00571, EC 6.3.4.2). Catalysed by CTP synthase: BurJV3_1504. Alternatively: ATP + UTP + L-Glutamine + H2O <=> ADP + Orthophosphate + CTP + L-Glutamate (R00573, EC 6.3.4.2). Catalysed by CTP synthase: BurJV3_1504.
Step 4: CTP <=> CDP. ATP + CDP <=> ADP + CTP (R00570, EC 2.7.4.6). Catalysed by nucleoside-diphosphate kinase: BurJV3_1702.

Tyrosine degradation, tyrosine => homogentisate (module M00044, complete in this genome):
Step 1: L-Tyrosine <=> 3-(4-Hydroxyphenyl)pyruvate. L-Tyrosine + 2-Oxoglutarate <=> 3-(4-Hydroxyphenyl)pyruvate + L-Glutamate (R00734, EC 2.6.1.57, 2.6.1.9). Catalysed by histidinol-phosphate aminotransferase: BurJV3_1816, BurJV3_2596; aromatic-amino-acid transaminase: BurJV3_0020.
Step 2: 3-(4-Hydroxyphenyl)pyruvate <=> Homogentisate. 3-(4-Hydroxyphenyl)pyruvate + Oxygen <=> Homogentisate + CO2 (R02521, EC 1.13.11.27). Catalysed by 4-hydroxyphenylpyruvate dioxygenase: BurJV3_3772.
Step 3: Homogentisate <=> 4-Maleylacetoacetate. Homogentisate + Oxygen <=> 4-Maleylacetoacetate (R02519, EC 1.13.11.5). Catalysed by homogentisate 1,2-dioxygenase: BurJV3_3771.
Step 4: 4-Maleylacetoacetate <=> 4-Fumarylacetoacetate (R03181, EC 5.2.1.2). Catalysed by maleylacetoacetate isomerase: BurJV3_0500.
Step 5: 4-Fumarylacetoacetate <=> Acetoacetate + Fumarate. Acetoacetate + Fumarate <=> 4-Fumarylacetoacetate + H2O (R01364, EC 3.7.1.2). Catalysed by fumarylacetoacetate (FAA) hydrolase: BurJV3_0499.

Histidine degradation, histidine => N-formiminoglutamate => glutamate (module M00045, complete in this genome):
Step 1: L-Histidine <=> Urocanate. L-Histidine <=> Urocanate + Ammonia (R01168, EC 4.3.1.3). Catalysed by histidine ammonia-lyase: BurJV3_2561, BurJV3_3963.
Step 2: Urocanate <=> 4-Imidazolone-5-propanoate. 4-Imidazolone-5-propanoate <=> Urocanate + H2O (R02914, EC 4.2.1.49). Catalysed by urocanate hydratase: BurJV3_2563.
Step 3: 4-Imidazolone-5-propanoate <=> N-Formimino-L-glutamate. 4-Imidazolone-5-propanoate + H2O <=> N-Formimino-L-glutamate (R02288, EC 3.5.2.7). Catalysed by imidazolonepropionase: BurJV3_2560.
Step 4: N-Formimino-L-glutamate <=> N-Formyl-L-glutamate. N-Formimino-L-glutamate + H2O <=> N-Formyl-L-glutamate + Ammonia (R02286, EC 3.5.3.13). Catalysed by formimidoylglutamate deiminase: BurJV3_2559.
Step 5: N-Formyl-L-glutamate <=> L-Glutamate. N-Formyl-L-glutamate + H2O <=> Formate + L-Glutamate (R00525, EC 3.5.1.68). Catalysed by N-formylglutamate deformylase: BurJV3_2562.

Pentose phosphate pathway, oxidative phase, glucose-6P => ribulose-5P (module M00006, complete in this genome):
Step 1: beta-D-Glucose 6-phosphate <=> D-Glucono-1,5-lactone 6-phosphate. beta-D-Glucose 6-phosphate + NADP+ <=> D-Glucono-1,5-lactone 6-phosphate + NADPH + H+ (R02736, EC 1.1.1.363, 1.1.1.49). Catalysed by glucose-6-phosphate 1-dehydrogenase: BurJV3_1579. Alternatively: beta-D-Glucose 6-phosphate + NAD+ <=> D-Glucono-1,5-lactone 6-phosphate + NADH + H+ (R10907, EC 1.1.1.363). Catalysed by glucose-6-phosphate 1-dehydrogenase: BurJV3_1579.
Step 2: D-Glucono-1,5-lactone 6-phosphate <=> 6-Phospho-D-gluconate. D-Glucono-1,5-lactone 6-phosphate + H2O <=> 6-Phospho-D-gluconate (R02035, EC 3.1.1.31). Catalysed by 6-phosphogluconolactonase: BurJV3_1577.
Step 3: 6-Phospho-D-gluconate <=> D-Ribulose 5-phosphate. 6-Phospho-D-gluconate + NADP+ <=> D-Ribulose 5-phosphate + CO2 + NADPH + H+ (R01528, EC 1.1.1.44). Catalysed by 6-phosphogluconate dehydrogenase: BurJV3_3481. Alternatively: 6-Phospho-D-gluconate + NAD+ <=> D-Ribulose 5-phosphate + CO2 + NADH + H+ (R10221, EC 1.1.1.343). Catalysed by 6-phosphogluconate dehydrogenase: BurJV3_3481.

Pantothenate biosynthesis, valine/L-aspartate => pantothenate (module M00119, complete in this genome):
Step 1: L-Valine <=> 3-Methyl-2-oxobutanoic acid. Reaction R01214 (BurJV3_0719), as in step 5 of module M00019.
Step 2: 3-Methyl-2-oxobutanoic acid <=> 2-Dehydropantoate. 5,10-Methylenetetrahydrofolate + 3-Methyl-2-oxobutanoic acid + H2O <=> Tetrahydrofolate + 2-Dehydropantoate (R01226, EC 2.1.2.11). Catalysed by 3-methyl-2-oxobutanoate hydroxymethyltransferase: BurJV3_1565.
Step 3: 2-Dehydropantoate <=> (R)-Pantoate. (R)-Pantoate + NADP+ <=> 2-Dehydropantoate + NADPH + H+ (R02472, EC 1.1.1.169). Catalysed by 2-dehydropantoate 2-reductase: BurJV3_3930.
Step 4: New starting compound: L-Aspartate <=> beta-Alanine. L-Aspartate <=> beta-Alanine + CO2 (R00489, EC 4.1.1.11). Catalysed by aspartate 1-decarboxylase: BurJV3_1568.
Step 5: (R)-Pantoate + beta-Alanine <=> Pantothenate. ATP + (R)-Pantoate + beta-Alanine <=> AMP + Diphosphate + Pantothenate (R02473, EC 6.3.2.1). Catalysed by pantoate--beta-alanine ligase: BurJV3_1566.

Coenzyme A biosynthesis, pantothenate => CoA (module M00120, complete in this genome):
Step 1: Pantothenate <=> D-4'-Phosphopantothenate. ATP + Pantothenate <=> ADP + D-4'-Phosphopantothenate (R03018, EC 2.7.1.33). Catalysed by type III pantothenate kinase: BurJV3_0255.
Step 2: D-4'-Phosphopantothenate <=> (R)-4'-Phosphopantothenoyl-L-cysteine. CTP + D-4'-Phosphopantothenate + L-Cysteine <=> CMP + Diphosphate + (R)-4'-Phosphopantothenoyl-L-cysteine (R04231, EC 6.3.2.5). Catalysed by phosphopantothenoylcysteine decarboxylase / phosphopantothenate---cysteine ligase: BurJV3_0312.
Step 3: (R)-4'-Phosphopantothenoyl-L-cysteine <=> Pantetheine 4'-phosphate. (R)-4'-Phosphopantothenoyl-L-cysteine <=> Pantetheine 4'-phosphate + CO2 (R03269, EC 4.1.1.36). Catalysed by phosphopantothenoylcysteine decarboxylase / phosphopantothenate---cysteine ligase: BurJV3_0312.
Step 4: Pantetheine 4'-phosphate <=> Dephospho-CoA. ATP + Pantetheine 4'-phosphate <=> Diphosphate + Dephospho-CoA (R03035, EC 2.7.7.3). Catalysed by pantetheine-phosphate adenylyltransferase: BurJV3_1597.
Step 5: Dephospho-CoA <=> CoA. ATP + Dephospho-CoA <=> ADP + CoA (R00130, EC 2.7.1.24). Catalysed by dephospho-CoA kinase: BurJV3_3206.

Biotin biosynthesis, pimeloyl-ACP/CoA => biotin (module M00123, complete in this genome):
Step 1: Pimeloyl-[acyl-carrier protein] <=> 8-Amino-7-oxononanoate. Pimeloyl-[acyl-carrier protein] + L-Alanine <=> 8-Amino-7-oxononanoate + Acyl-carrier protein + CO2 (R10124, EC 2.3.1.47). Catalysed by 8-amino-7-oxononanoate synthase: BurJV3_3875.
Step 2: New starting compound: Pimeloyl-CoA <=> 8-Amino-7-oxononanoate. Pimeloyl-CoA + L-Alanine <=> 8-Amino-7-oxononanoate + CoA + CO2 (R03210, EC 2.3.1.47). Catalysed by 8-amino-7-oxononanoate synthase: BurJV3_3875.
Step 3: 8-Amino-7-oxononanoate <=> 7,8-Diaminononanoate. S-Adenosyl-L-methionine + 8-Amino-7-oxononanoate <=> S-Adenosyl-4-methylthio-2-oxobutanoate + 7,8-Diaminononanoate (R03231, EC 2.6.1.62). Catalysed by adenosylmethionine---8-amino-7-oxononanoate aminotransferase: BurJV3_3109.
Step 4: 7,8-Diaminononanoate <=> Dethiobiotin. ATP + 7,8-Diaminononanoate + CO2 <=> ADP + Orthophosphate + Dethiobiotin (R03182, EC 6.3.3.3). Catalysed by dethiobiotin synthetase: BurJV3_0484.
Step 5: Dethiobiotin <=> Biotin. Dethiobiotin + Sulfur donor + 2 S-Adenosyl-L-methionine + 2 e- + 2 H+ <=> Biotin + 2 L-Methionine + 2 5'-Deoxyadenosine (R01078, EC 2.8.1.6). Catalysed by biotin synthase: BurJV3_3874.

Methionine degradation (module M00035, complete in this genome):
Step 1: L-Methionine <=> S-Adenosyl-L-methionine. Reaction R00177 (BurJV3_0645), as in step 1 of module M00034.
Step 2: S-Adenosyl-L-methionine <=> S-Adenosyl-L-homocysteine. S-Adenosyl-L-methionine + DNA cytosine <=> S-Adenosyl-L-homocysteine + 5-Methylcytosine in DNA (R04858, EC 2.1.1.37). Catalysed by DNA (cytosine-5)-methyltransferase 1: BurJV3_0208.
Step 3: S-Adenosyl-L-homocysteine <=> L-Homocysteine. S-Adenosyl-L-homocysteine + H2O <=> Adenosine + L-Homocysteine (R00192, EC 3.13.2.1). Catalysed by adenosylhomocysteinase: BurJV3_0641.
Step 4: L-Serine + L-Homocysteine <=> L-Cystathionine. L-Serine + L-Homocysteine <=> L-Cystathionine + H2O (R01290, EC 4.2.1.22). Catalysed by cystathionine beta-synthase: BurJV3_0508.

Adenine ribonucleotide biosynthesis, IMP => ADP,ATP (module M00049, complete in this genome):
Step 1: IMP <=> N6-(1,2-Dicarboxyethyl)-AMP. GTP + IMP + L-Aspartate <=> GDP + Orthophosphate + N6-(1,2-Dicarboxyethyl)-AMP (R01135, EC 6.3.4.4). Catalysed by adenylosuccinate synthase: BurJV3_3041.
Step 2: N6-(1,2-Dicarboxyethyl)-AMP <=> AMP. N6-(1,2-Dicarboxyethyl)-AMP <=> Fumarate + AMP (R01083, EC 4.3.2.2). Catalysed by adenylosuccinate lyase: BurJV3_2642.
Step 3: AMP <=> ADP. ATP + AMP <=> 2 ADP (R00127, EC 2.7.4.3). Catalysed by adenylate kinase: BurJV3_3335.
Step 4: ADP <=> ATP. ATP + NDP <=> ADP + Nucleoside triphosphate (R00331, EC 2.7.4.6). Catalysed by nucleoside-diphosphate kinase: BurJV3_1702.

CMP-KDO biosynthesis, ribulose-5P => CMP-KDO (module M00063, complete in this genome):
Step 1: D-Ribulose 5-phosphate <=> D-Arabinose 5-phosphate. D-Arabinose 5-phosphate <=> D-Ribulose 5-phosphate (R01530, EC 5.3.1.13). Catalysed by arabinose-5-phosphate isomerase: BurJV3_0955.
Step 2: D-Arabinose 5-phosphate <=> 3-Deoxy-D-manno-octulosonate 8-phosphate. 3-Deoxy-D-manno-octulosonate 8-phosphate + Orthophosphate <=> Phosphoenolpyruvate + D-Arabinose 5-phosphate + H2O (R03254, EC 2.5.1.55). Catalysed by 2-dehydro-3-deoxyphosphooctonate aldolase (KDO 8-P synthase): BurJV3_1505.
Step 3: 3-Deoxy-D-manno-octulosonate 8-phosphate <=> 3-Deoxy-D-manno-octulosonate. 3-Deoxy-D-manno-octulosonate 8-phosphate + H2O <=> 3-Deoxy-D-manno-octulosonate + Orthophosphate (R03350, EC 3.1.3.45). Catalysed by 3-deoxy-D-manno-octulosonate 8-phosphate phosphatase (KDO 8-P phosphatase): BurJV3_0954.
Step 4: 3-Deoxy-D-manno-octulosonate <=> CMP-3-deoxy-D-manno-octulosonate. CTP + 3-Deoxy-D-manno-octulosonate <=> Diphosphate + CMP-3-deoxy-D-manno-octulosonate (R03351, EC 2.7.7.38). Catalysed by 3-deoxy-manno-octulosonate cytidylyltransferase (CMP-KDO synthetase): BurJV3_1387.

Pentose phosphate pathway, non-oxidative phase, fructose-6P => ribose-5P (module M00007, complete in this genome):
Step 1: D-Fructose 6-phosphate + D-Glyceraldehyde 3-phosphate <=> D-Erythrose 4-phosphate + D-Xylulose 5-phosphate (R01067, EC 2.2.1.1). Catalysed by transketolase: BurJV3_3259.
Step 2: D-Erythrose 4-phosphate + D-Fructose 6-phosphate <=> Sedoheptulose 7-phosphate + D-Glyceraldehyde 3-phosphate. Sedoheptulose 7-phosphate + D-Glyceraldehyde 3-phosphate <=> D-Erythrose 4-phosphate + D-Fructose 6-phosphate (R08575, EC 2.2.1.2). Catalysed by transaldolase: BurJV3_0697.
Step 3: Sedoheptulose 7-phosphate + D-Glyceraldehyde 3-phosphate <=> D-Ribose 5-phosphate + D-Xylulose 5-phosphate (R01641, EC 2.2.1.1). Catalysed by transketolase: BurJV3_3259.
Step 4: D-Xylulose 5-phosphate <=> D-Ribulose 5-phosphate. D-Ribulose 5-phosphate <=> D-Xylulose 5-phosphate (R01529, EC 5.1.3.1). Catalysed by ribulose-phosphate 3-epimerase: BurJV3_3758.
Step 5: D-Ribulose 5-phosphate <=> D-Ribose 5-phosphate. Reaction R01056. No gene is listed for this step.

Entner-Doudoroff pathway, glucose-6P => glyceraldehyde-3P + pyruvate (module M00008, complete in this genome):
Step 1: beta-D-Glucose 6-phosphate <=> D-Glucono-1,5-lactone 6-phosphate. Reaction R02736 (BurJV3_1579), as in step 1 of module M00006.
Step 2: D-Glucono-1,5-lactone 6-phosphate <=> 6-Phospho-D-gluconate. Reaction R02035 (BurJV3_1577), as in step 2 of module M00006.
Step 3: 6-Phospho-D-gluconate <=> 2-Dehydro-3-deoxy-6-phospho-D-gluconate. 6-Phospho-D-gluconate <=> 2-Dehydro-3-deoxy-6-phospho-D-gluconate + H2O (R02036, EC 4.2.1.12). Catalysed by phosphogluconate dehydratase: BurJV3_1576.
Step 4: 2-Dehydro-3-deoxy-6-phospho-D-gluconate <=> D-Glyceraldehyde 3-phosphate + Pyruvate (R05605, EC 4.1.2.14). Catalysed by 2-dehydro-3-deoxyphosphogluconate aldolase / (4S)-4-hydroxy-2-oxoglutarate aldolase: BurJV3_0028, BurJV3_1575.

Glycine cleavage system (module M00621, complete in this genome):
Step 1: Glycine + Lipoylprotein <=> [Protein]-S8-aminomethyldihydrolipoyllysine + CO2 (R03425, EC 1.4.4.2). Catalysed by glycine cleavage system P protein (glycine dehydrogenase): BurJV3_3030.
Step 2: [Protein]-S8-aminomethyldihydrolipoyllysine + Tetrahydrofolate <=> Dihydrolipoylprotein + 5,10-Methylenetetrahydrofolate + Ammonia (R04125, EC 2.1.2.10). Catalysed by glycine cleavage system T protein (aminomethyltransferase): BurJV3_3103.
Step 3: Dihydrolipoylprotein <=> Lipoylprotein. Dihydrolipoylprotein + NAD+ <=> Lipoylprotein + NADH + H+ (R03815, EC 1.8.1.4). Catalysed by dihydrolipoyl dehydrogenase: BurJV3_2648, BurJV3_3561.
Step 4: From the substrate of step 2: Glycine + Tetrahydrofolate <=> Ammonia + 5,10-Methylenetetrahydrofolate. Glycine + Tetrahydrofolate + NAD+ <=> 5,10-Methylenetetrahydrofolate + Ammonia + CO2 + NADH + H+ (R01221, EC 1.4.1.27). Catalysed by glycine cleavage system P protein (glycine dehydrogenase): BurJV3_3030; dihydrolipoyl dehydrogenase: BurJV3_2648, BurJV3_3561; glycine cleavage system T protein (aminomethyltransferase): BurJV3_3103; glycine cleavage system H protein: BurJV3_3102.

Leucine biosynthesis, 2-oxoisovalerate => 2-oxoisocaproate (module M00432, complete in this genome):
Step 1: 3-Methyl-2-oxobutanoic acid + Acetyl-CoA <=> alpha-Isopropylmalate. alpha-Isopropylmalate + CoA <=> Acetyl-CoA + 3-Methyl-2-oxobutanoic acid + H2O (R01213, EC 2.3.3.13). Catalysed by 2-isopropylmalate synthase: BurJV3_3367.
Step 2: alpha-Isopropylmalate => (2R,3S)-3-Isopropylmalate. alpha-Isopropylmalate <=> 2-Isopropylmaleate + H2O (R03968, EC 4.2.1.33). Catalysed by 3-isopropylmalate/(R)-2-methylmalate dehydratase large subunit: BurJV3_3369; 3-isopropylmalate/(R)-2-methylmalate dehydratase small subunit: BurJV3_3370. Then: (2R,3S)-3-Isopropylmalate <=> 2-Isopropylmaleate + H2O (R04001, EC 4.2.1.33). Catalysed by 3-isopropylmalate/(R)-2-methylmalate dehydratase large subunit: BurJV3_3369; 3-isopropylmalate/(R)-2-methylmalate dehydratase small subunit: BurJV3_3370.
Step 3: (2R,3S)-3-Isopropylmalate <=> 4-Methyl-2-oxopentanoate. (2R,3S)-3-Isopropylmalate + NAD+ <=> (2S)-2-Isopropyl-3-oxosuccinate + NADH + H+ (R04426, EC 1.1.1.85). Catalysed by 3-isopropylmalate dehydrogenase: BurJV3_3371. Then: 4-Methyl-2-oxopentanoate + CO2 <=> (2S)-2-Isopropyl-3-oxosuccinate (R01652). Non-enzymatic.

dTDP-L-Rha biosynthesis, Glc-1P => dTDP-L-Rha (module M00793, complete in this genome):
Step 1: D-Glucose 1-phosphate <=> dTDP-glucose. dTTP + D-Glucose 1-phosphate <=> Diphosphate + dTDP-glucose (R02328, EC 2.7.7.24). Catalysed by glucose-1-phosphate thymidylyltransferase: BurJV3_0525.
Step 2: dTDP-glucose <=> dTDP-4-oxo-6-deoxy-D-glucose. dTDP-glucose <=> dTDP-4-oxo-6-deoxy-D-glucose + H2O (R06513, EC 4.2.1.46). Catalysed by dTDP-glucose 4,6-dehydratase: BurJV3_0524.
Step 3: dTDP-4-oxo-6-deoxy-D-glucose <=> dTDP-4-dehydro-beta-L-rhamnose (R06514, EC 5.1.3.13). Catalysed by dTDP-4-dehydrorhamnose 3,5-epimerase: BurJV3_0526.
Step 4: dTDP-4-dehydro-beta-L-rhamnose <=> dTDP-L-rhamnose. dTDP-L-rhamnose + NADP+ <=> dTDP-4-dehydro-beta-L-rhamnose + NADPH + H+ (R02777, EC 1.1.1.133). Catalysed by dTDP-4-dehydrorhamnose reductase: BurJV3_0527.

Lipoic acid biosynthesis, plants and bacteria, octanoyl-ACP => dihydrolipoyl-E2/H (module M00881, complete in this genome):
Step 1: Octanoyl-[acp] <=> [Lipoyl-carrier protein E2]-N6-octanoyl-L-lysine. Octanoyl-[acp] + Lipoyl-carrier protein E2 <=> [Lipoyl-carrier protein E2]-N6-octanoyl-L-lysine + Acyl-carrier protein (R12427, EC 2.3.1.181). Catalysed by lipoyl(octanoyl) transferase: BurJV3_3486.
Step 2: [Lipoyl-carrier protein E2]-N6-octanoyl-L-lysine <=> Enzyme N6-(dihydrolipoyl)lysine. [Lipoyl-carrier protein E2]-N6-octanoyl-L-lysine + [Fe-S] cluster scaffold protein carrying a [4Fe-4S]2+ cluster + 2 S-Adenosyl-L-methionine + 2 Reduced [2Fe-2S] ferredoxin + 8 H+ <=> Enzyme N6-(dihydrolipoyl)lysine + [Fe-S] cluster scaffold protein + 2 Hydrogen sulfide + 4 Fe2+ + 2 L-Methionine + 2 5'-Deoxyadenosine + 2 Oxidized [2Fe-2S] ferredoxin (R12423, EC 2.8.1.8). Catalysed by lipoyl synthase: BurJV3_3485.
Step 3: From the substrate of step 1: Octanoyl-[acp] <=> [Glycine cleavage system H]-N6-octanoyl-L-lysine. Octanoyl-[acp] + Glycine cleavage system H <=> [Glycine cleavage system H]-N6-octanoyl-L-lysine + Acyl-carrier protein (R12428, EC 2.3.1.181). Catalysed by lipoyl(octanoyl) transferase: BurJV3_3486.
Step 4: [Glycine cleavage system H]-N6-octanoyl-L-lysine <=> Dihydrolipoylprotein. [Glycine cleavage system H]-N6-octanoyl-L-lysine + [Fe-S] cluster scaffold protein carrying a [4Fe-4S]2+ cluster + 2 S-Adenosyl-L-methionine + 2 Reduced [2Fe-2S] ferredoxin + 8 H+ <=> Dihydrolipoylprotein + [Fe-S] cluster scaffold protein + 2 Hydrogen sulfide + 4 Fe2+ + 2 L-Methionine + 2 5'-Deoxyadenosine + 2 Oxidized [2Fe-2S] ferredoxin (R12424, EC 2.8.1.8). Catalysed by lipoyl synthase: BurJV3_3485.

UDP-MurNAc biosynthesis, anhMurNAc => UDP-MurNAc (module M00996, complete in this genome):
Step 1: 1,6-Anhydro-N-acetyl-beta-muramate <=> N-Acetylmuramic acid 6-phosphate. ATP + 1,6-Anhydro-N-acetyl-beta-muramate + H2O <=> ADP + N-Acetylmuramic acid 6-phosphate (R12755, EC 2.7.1.170). Catalysed by anhydro-N-acetylmuramic acid kinase: BurJV3_0326.
Step 2: N-Acetylmuramic acid 6-phosphate <=> N-Acetylmuramate. N-Acetylmuramic acid 6-phosphate + H2O <=> N-Acetylmuramate + Orthophosphate (R11785, EC 3.1.3.105). Catalysed by N-acetyl-D-muramate 6-phosphate phosphatase: BurJV3_2755.
Step 3: N-Acetylmuramate <=> N-Acetylmuramic acid alpha-1-phosphate. N-Acetylmuramate + ATP <=> N-Acetylmuramic acid alpha-1-phosphate + ADP (R11024, EC 2.7.1.221). Catalysed by N-acetylmuramate 1-kinase: BurJV3_0970.
Step 4: N-Acetylmuramic acid alpha-1-phosphate <=> UDP-N-acetylmuramate. N-Acetylmuramic acid alpha-1-phosphate + UTP <=> UDP-N-acetylmuramate + Diphosphate (R11025, EC 2.7.7.99). Catalysed by N-acetyl-alpha-D-muramate 1-phosphate uridylyltransferase: BurJV3_0969.

Phenylalanine biosynthesis, chorismate => phenylpyruvate => phenylalanine (module M00024, complete in this genome):
Step 1: Chorismate <=> Prephenate (R01715, EC 5.4.99.5). Catalysed by chorismate mutase / prephenate dehydratase: BurJV3_2552.
Step 2: Prephenate <=> Phenylpyruvate. Prephenate <=> Phenylpyruvate + H2O + CO2 (R01373, EC 4.2.1.51). Catalysed by chorismate mutase / prephenate dehydratase: BurJV3_2552.
Step 3: Phenylpyruvate <=> L-Phenylalanine. L-Phenylalanine + 2-Oxoglutarate <=> Phenylpyruvate + L-Glutamate (R00694, EC 2.6.1.57, 2.6.1.9). Catalysed by histidinol-phosphate aminotransferase: BurJV3_1816, BurJV3_2596; aromatic-amino-acid transaminase: BurJV3_0020.

Proline biosynthesis, glutamate => proline (module M00015, complete in this genome):
Step 1: L-Glutamate <=> L-Glutamyl 5-phosphate. ATP + L-Glutamate <=> ADP + L-Glutamyl 5-phosphate (R00239, EC 2.7.2.11). Catalysed by glutamate 5-kinase: BurJV3_2737.
Step 2: L-Glutamyl 5-phosphate <=> L-Glutamate 5-semialdehyde. L-Glutamate 5-semialdehyde + Orthophosphate + NADP+ <=> L-Glutamyl 5-phosphate + NADPH + H+ (R03313, EC 1.2.1.41). Catalysed by glutamate-5-semialdehyde dehydrogenase: BurJV3_2736.
Step 3: L-Glutamate 5-semialdehyde <=> (S)-1-Pyrroline-5-carboxylate. L-Glutamate 5-semialdehyde <=> (S)-1-Pyrroline-5-carboxylate + H2O (R03314). Non-enzymatic.
Step 4: (S)-1-Pyrroline-5-carboxylate <=> L-Proline. L-Proline + NADP+ <=> (S)-1-Pyrroline-5-carboxylate + NADPH + H+ (R01251, EC 1.5.1.2). Catalysed by pyrroline-5-carboxylate reductase: BurJV3_0924.

UDP-Glc biosynthesis, Glc => UDP-Glc (module M00549, complete in this genome):
Step 1: alpha-D-Glucose <=> alpha-D-Glucose 6-phosphate. Reaction R01786 (BurJV3_1578, BurJV3_1824, BurJV3_3468), as in step 1 of module M00001.
Step 2: alpha-D-Glucose 6-phosphate <=> D-Glucose 1-phosphate. D-Glucose 1-phosphate <=> alpha-D-Glucose 6-phosphate (R00959, EC 5.4.2.2). Catalysed by phosphomannomutase / phosphoglucomutase: BurJV3_0314, BurJV3_0529.
Step 3: D-Glucose 1-phosphate <=> UDP-glucose. UTP + D-Glucose 1-phosphate <=> Diphosphate + UDP-glucose (R00289, EC 2.7.7.9). Catalysed by UTP--glucose-1-phosphate uridylyltransferase: BurJV3_1698.

Betaine biosynthesis, choline => betaine (module M00555, complete in this genome):
Step 1: Choline <=> Betaine aldehyde. Choline + Acceptor <=> Betaine aldehyde + Reduced acceptor (R01025, EC 1.1.99.1). Catalysed by choline dehydrogenase: BurJV3_1890.
Step 2: Betaine aldehyde <=> Betaine. Betaine aldehyde + NAD+ + H2O <=> Betaine + NADH + 2 H+ (R02565, EC 1.2.1.8). Catalysed by betaine-aldehyde dehydrogenase: BurJV3_1891. Alternatively: Betaine aldehyde + NADP+ + H2O <=> Betaine + NADPH + 2 H+ (R02566, EC 1.2.1.8). Catalysed by betaine-aldehyde dehydrogenase: BurJV3_1891.

Phosphatidylethanolamine (PE) biosynthesis, PA => PS => PE (module M00093, complete in this genome):
Step 1: Phosphatidate <=> CDP-diacylglycerol. CTP + Phosphatidate <=> Diphosphate + CDP-diacylglycerol (R01799, EC 2.7.7.41). Catalysed by phosphatidate cytidylyltransferase: BurJV3_1250, BurJV3_3691.
Step 2: CDP-diacylglycerol <=> Phosphatidylserine. CDP-diacylglycerol + L-Serine <=> CMP + Phosphatidylserine (R01800, EC 2.7.8.8). Catalysed by CDP-diacylglycerol---serine O-phosphatidyltransferase: BurJV3_0542, BurJV3_2477.
Step 3: Phosphatidylserine <=> Phosphatidylethanolamine. Phosphatidylserine <=> Phosphatidylethanolamine + CO2 (R02055, EC 4.1.1.65). Catalysed by phosphatidylserine decarboxylase: BurJV3_2885.

GDP-Man biosynthesis, Fru-6P => GDP-Man (module M01000, complete in this genome):
Step 1: D-Fructose 6-phosphate <=> D-Mannose 6-phosphate. D-Mannose 6-phosphate <=> D-Fructose 6-phosphate (R00772, EC 5.3.1.8). Catalysed by mannose-1-phosphate guanylyltransferase / mannose-6-phosphate isomerase: BurJV3_0528.
Step 2: D-Mannose 6-phosphate <=> D-Mannose 1-phosphate (R01818, EC 5.4.2.8). Catalysed by phosphomannomutase / phosphoglucomutase: BurJV3_0314, BurJV3_0529.
Step 3: D-Mannose 1-phosphate <=> GDP-mannose. GTP + D-Mannose 1-phosphate <=> Diphosphate + GDP-mannose (R00885, EC 2.7.7.13). Catalysed by mannose-1-phosphate guanylyltransferase / mannose-6-phosphate isomerase: BurJV3_0528.

Glutathione biosynthesis, glutamate => glutathione (module M00118, complete in this genome):
Step 1: L-Glutamate <=> gamma-L-Glutamyl-L-cysteine. ATP + L-Glutamate + L-Cysteine <=> ADP + Orthophosphate + gamma-L-Glutamyl-L-cysteine (R00894, EC 6.3.2.2). Catalysed by glutamate---cysteine ligase: BurJV3_3435.
Step 2: gamma-L-Glutamyl-L-cysteine <=> Glutathione. ATP + gamma-L-Glutamyl-L-cysteine + Glycine <=> ADP + Orthophosphate + Glutathione (R00497, EC 6.3.2.3). Catalysed by glutathione synthase: BurJV3_3118.

Proline degradation, proline => glutamate (module M00970, complete in this genome):
Step 1: L-Proline <=> (S)-1-Pyrroline-5-carboxylate. L-Proline + Quinone <=> (S)-1-Pyrroline-5-carboxylate + Hydroquinone (R01253, EC 1.5.5.2). Catalysed by RHH-type transcriptional regulator, proline utilization regulon repressor / proline dehydrogenase / delta 1-pyrroline-5-carboxylate dehydrogenase: BurJV3_0337.
Step 2: (S)-1-Pyrroline-5-carboxylate <=> L-Glutamate 5-semialdehyde. L-Glutamate 5-semialdehyde <=> (S)-1-Pyrroline-5-carboxylate + H2O (R03314). Non-enzymatic.
Step 3: L-Glutamate 5-semialdehyde <=> L-Glutamate. L-Glutamate 5-semialdehyde + NADP+ + H2O <=> L-Glutamate + NADPH + H+ (R13148, EC 1.2.1.88). Catalysed by RHH-type transcriptional regulator, proline utilization regulon repressor / proline dehydrogenase / delta 1-pyrroline-5-carboxylate dehydrogenase: BurJV3_0337.

UDP-GlcA/GalA biosynthesis, UDP-Glc => UDP-GlcA => UDP-GalA (module M00999, complete in this genome):
Step 1: UDP-glucose <=> UDP-glucuronate. UDP-glucose + H2O + 2 NAD+ <=> UDP-glucuronate + 2 NADH + 2 H+ (R00286, EC 1.1.1.22). Catalysed by UDPglucose 6-dehydrogenase: BurJV3_2631.
Step 2: UDP-glucuronate <=> UDP-D-galacturonate (R01385, EC 5.1.3.6). Catalysed by UDP-glucuronate 4-epimerase: BurJV3_4007.

Reductive pentose phosphate cycle (Calvin cycle) (module M00165, partly present):
Step 1: CO2 + D-Ribulose 1,5-bisphosphate <=> 3-Phospho-D-glycerate. Reaction R00024. No gene is listed for this step.
Step 2: 3-Phospho-D-glycerate <=> 3-Phospho-D-glyceroyl phosphate. Reaction R01512 (BurJV3_3245), as in step 7 of module M00001.
Step 3: 3-Phospho-D-glyceroyl phosphate <=> D-Glyceraldehyde 3-phosphate. Reaction R01061 (BurJV3_3248), as in step 6 of module M00001.
Step 4: D-Glyceraldehyde 3-phosphate <=> Glycerone phosphate. Reaction R01015 (BurJV3_2858), as in step 5 of module M00001.
Step 5: D-Glyceraldehyde 3-phosphate + Glycerone phosphate <=> D-Fructose 1,6-bisphosphate. Reaction R01068 (BurJV3_3242), as in step 4 of module M00001.
Step 6: D-Fructose 1,6-bisphosphate <=> D-Fructose 6-phosphate. D-Fructose 1,6-bisphosphate + H2O <=> D-Fructose 6-phosphate + Orthophosphate (R00762, EC 3.1.3.11). Catalysed by fructose-1,6-bisphosphatase I: BurJV3_0019.
Step 7: D-Fructose 6-phosphate + D-Glyceraldehyde 3-phosphate <=> D-Erythrose 4-phosphate + D-Xylulose 5-phosphate. Reaction R01067 (BurJV3_3259), as in step 1 of module M00007.
Step 8: D-Erythrose 4-phosphate + Glycerone phosphate <=> Sedoheptulose 1,7-bisphosphate. Sedoheptulose 1,7-bisphosphate <=> Glycerone phosphate + D-Erythrose 4-phosphate (R01829, EC 4.1.2.13). Catalysed by fructose-bisphosphate aldolase, class I: BurJV3_3242.
Step 9: From the product of step 7: D-Erythrose 4-phosphate + D-Fructose 6-phosphate <=> Sedoheptulose 7-phosphate + D-Glyceraldehyde 3-phosphate. Reaction R08575 (BurJV3_0697), as in step 2 of module M00007.
Step 10: From the product of step 8: Sedoheptulose 1,7-bisphosphate <=> Sedoheptulose 7-phosphate. Reaction R01845. No gene is listed for this step.
Step 11: Sedoheptulose 7-phosphate + D-Glyceraldehyde 3-phosphate <=> D-Ribose 5-phosphate + D-Xylulose 5-phosphate. Reaction R01641 (BurJV3_3259), as in step 3 of module M00007.
Step 12: D-Ribose 5-phosphate <=> D-Ribulose 5-phosphate. Reaction R01056. No gene is listed for this step.
Step 13: From the product of step 11: D-Xylulose 5-phosphate <=> D-Ribulose 5-phosphate. Reaction R01529 (BurJV3_3758), as in step 4 of module M00007.
Step 14: D-Ribulose 5-phosphate <=> D-Ribulose 1,5-bisphosphate. Reaction R01523. No gene is listed for this step.

Methionine biosynthesis, aspartate => homoserine => methionine (module M00017, partly present):
Step 1: L-Aspartate <=> 4-Phospho-L-aspartate. Reaction R00480 (BurJV3_1807, BurJV3_1005), as in step 1 of module M00016.
Step 2: 4-Phospho-L-aspartate <=> L-Aspartate 4-semialdehyde. Reaction R02291 (BurJV3_2880), as in step 2 of module M00016.
Step 3: L-Aspartate 4-semialdehyde <=> L-Homoserine. Reaction R01773 (BurJV3_3077, BurJV3_1807), as in step 3 of module M00018. Alternatively: Reaction R01775 (BurJV3_3077, BurJV3_1807), as in step 3 of module M00018.
Step 4: L-Homoserine <=> O-Succinyl-L-homoserine. Succinyl-CoA + L-Homoserine <=> CoA + O-Succinyl-L-homoserine (R01777, EC 2.3.1.46). Catalysed by homoserine O-acetyltransferase/O-succinyltransferase: BurJV3_2724, BurJV3_3079.
Step 5: O-Succinyl-L-homoserine <=> L-Cystathionine. O-Succinyl-L-homoserine + L-Cysteine <=> L-Cystathionine + Succinate (R03260, EC 2.5.1.48). Catalysed by cystathionine gamma-synthase: BurJV3_3078.
Step 6: From the product of step 3: L-Homoserine <=> O-Phospho-L-homoserine. Reaction R01771 (BurJV3_1808), as in step 4 of module M00018.
Step 7: O-Phospho-L-homoserine <=> L-Cystathionine. Reaction R13363. No gene is listed for this step.
Step 8: L-Cystathionine <=> L-Homocysteine. Reaction R01286. No gene is listed for this step.
Step 9: L-Homocysteine <=> L-Methionine. 5-Methyltetrahydrofolate + L-Homocysteine <=> Tetrahydrofolate + L-Methionine (R00946, EC 2.1.1.13). Catalysed by 5-methyltetrahydrofolate--homocysteine methyltransferase: BurJV3_2626, BurJV3_2627. Alternatively: 5-Methyltetrahydropteroyltri-L-glutamate + L-Homocysteine <=> Tetrahydropteroyltri-L-glutamate + L-Methionine (R04405, EC 2.1.1.14). Catalysed by 5-methyltetrahydropteroyltriglutamate--homocysteine methyltransferase: BurJV3_2084.

Reductive citrate cycle (Arnon-Buchanan cycle) (module M00173, partly present):
Step 1: Acetyl-CoA <=> Pyruvate. Reaction R01196 or R10866. No gene is listed for this step.
Step 2: Pyruvate <=> Phosphoenolpyruvate. ATP + Pyruvate + H2O <=> AMP + Phosphoenolpyruvate + Orthophosphate (R00199, EC 2.7.9.2). Catalysed by pyruvate, water dikinase: BurJV3_2484.
